One subsystem of Generated by homology with MetaCyc database (JunGeng/Microbiota-D3), a genome-scale metabolic model of Coprobacillus cateniformis: 4 reactions and 3 genes.

1. 2'-deoxycytidine deaminase, EC 3.5.4.5
   2'-deoxycytidine + H+ + H2O -> ammonium + 2'-deoxyuridine  (system)
   Genes: WP_117769087.1

2. 2'-deoxyuridine kinase;2''-deoxyuridine kinase;2'-deoxyuridinee kinase, EC 2.7.1.145, 2.7.1.21
   ATP + 2'-deoxyuridine -> ADP + dUMP + H+  (system)
   Genes: HMPREF0273_RS0108950 [WP_008790823.1]

3. dTMP synthase;thymidylate synthase;5,10-methylenetetrahydrofolate:dUMP C-methyltransferase, EC 2.1.1.45
   dUMP + (-)CH2H4folate -> DIHYDROFOLATE-GLU-N + dTMP  (system)
   Genes: thyA [WP_008788228.1]

4. thymidine kinase, EC 2.7.1.145, 2.7.1.21
   ATP + thymidine -> ADP + H+ + dTMP  (system)
   Genes: HMPREF0273_RS0108950 [WP_008790823.1]

Subsystem: pyrimidine deoxyribonucleosides salvage